One subsystem of TRUNC_050 (petemeng/metagenomics-best-practices), a genome-scale metabolic model of an organism or community that the file does not name: 7 reactions and 2 genes.

- 2-Oxoglutarate + L-Aspartate ⇌ L-Glutamate + Oxaloacetate in the cytosol. L-Aspartate:2-oxoglutarate aminotransferase (EC 2.6.1.1, 2.6.1.57, 2.6.1.27), encoded by TRUNC_050__k141_49171_5 or TRUNC_050__k141_55353_4. KEGG R00355; MetaNetX MNXR96079.
- 2-Oxoglutarate + L-Phenylalanine ⇌ L-Glutamate + Phenylpyruvate in the cytosol. L-Phenylalanine:2-oxoglutarate aminotransferase (EC 2.6.1.1, 2.6.1.57, 2.6.1.27), encoded by TRUNC_050__k141_49171_5 or TRUNC_050__k141_55353_4. MetaNetX MNXR102631.
- 2-Oxoglutarate + L-Tyrosine ⇌ L-Glutamate + p-hydroxyphenylpyruvate in the cytosol. L-Tyrosine:2-oxoglutarate aminotransferase (EC 2.6.1.1, 2.6.1.57, 2.6.1.27), encoded by TRUNC_050__k141_49171_5 or TRUNC_050__k141_55353_4. KEGG R00734; MetaNetX MNXR105000.
- 2-Oxoglutarate + L-Cysteine ⇌ L-Glutamate + Mercaptopyruvate in the cytosol. L-Cysteine:2-oxoglutarate aminotransferase (EC 2.6.1.1, 2.6.1.57, 2.6.1.27), encoded by TRUNC_050__k141_49171_5 or TRUNC_050__k141_55353_4. KEGG R00895, R00896; MetaNetX MNXR96990.
- 2-Oxoglutarate + L-Cysteate ⇌ L-Glutamate + 3-Sulfopyruvate in the cytosol. L-Cysteate:2-oxoglutarate aminotransferase (EC 2.6.1.1, 2.6.1.57, 2.6.1.27), encoded by TRUNC_050__k141_49171_5 or TRUNC_050__k141_55353_4. KEGG R02433; MetaNetX MNXR95161.
- 2-Oxoglutarate + 3-Sulfinoalanine ⇌ L-Glutamate + 3-Sulfinopyruvate in the cytosol. 3-Sulfino-L-alanine:2-oxoglutarate aminotransferase (EC 2.6.1.1, 2.6.1.57, 2.6.1.27), encoded by TRUNC_050__k141_49171_5 or TRUNC_050__k141_55353_4. KEGG R02619; MetaNetX MNXR107620.
- 2-Oxoglutarate + (2S,4R)-2-amino-4-hydroxypentanedioate ⇌ L-Glutamate + (2R)-2-hydroxy-4-oxopentanedioate in the cytosol. L-erythro-4-Hydroxyglutamate:2-oxoglutarate aminotransferase (EC 2.6.1.1, 2.6.1.57, 2.6.1.27), encoded by TRUNC_050__k141_49171_5 or TRUNC_050__k141_55353_4.

Genes: TRUNC_050__k141_49171_5, TRUNC_050__k141_55353_4

Subsystem: L-aspartate degradation I